Caffeine metabolism in Bacteroides dorei CL02T12C06
Subsystem of AGORA2 Bacteroides dorei CL02T12C06, a genome-scale metabolic model of Bacteroides dorei CL02T12C06, version 2.01. It holds 5 reactions and 2 genes.

1. 1,7-dimethylxanthine:oxygen oxidoreductase
   Water + O2 + Paraxanthine -> 1,7-Dimethyluric acid + Hydrogen peroxide  (cytosol)
   Genes: nrdD [WP_005846490.1]

2. 1-methylxanthine:oxygen oxidoreductase
   1-Methylxanthine + Water + O2 -> 1-Methyluric acid + Hydrogen peroxide  (cytosol)
   Genes: nrdD [WP_005846490.1]

3. 3,7-dimethylxanthine:oxygen oxidoreductase
   3,7-Dimethylxanthine + Water + O2 -> 3,7-Dimethyluric acid + Hydrogen peroxide  (cytosol)
   Genes: nrdD [WP_005846490.1]

4. Caffeate carboxy-lyase
   trans-caffeate + proton <-> 3,4-Dihydroxystyrene + Carbon dioxide  (cytosol)
   Genes: GKD17_RS04620 [WP_007837060.1]

5. 7-methylxanthine:oxygen oxidoreductase
   7-Methylxanthine + Water + O2 -> 7-Methyluric acid + Hydrogen peroxide  (cytosol)
   Genes: nrdD [WP_005846490.1]